Rhodanobacter (asaldivar93/cobra): Reactions with no subsystem (part 5 of 5)
Organism: an organism or community that the file does not name
1139 reactions and 2674 genes.

887. _12153_RXN
   4-Hydroxyphenylacetaldehyde + NAD+ + H2O → 2 H+ + NADH + 4 Hydroxyphenylacetic acid  (cytosol)
   Genes: G-17925

888. _RXN_8505
   4 Hydroxyphenylacetic acid + O2 + FADH2 → H+ + 3-4-Dihydroxyphenylacetate + H2O + FAD  (cytosol)
   Genes: G-2001

889. _RXN_15733
   2-amino-6-[1-hydroxyethyl]-7-methyl-7,8-dihydropterin + ATP ⇌ CPD-16954 + AMP + H+  (cytosol)
   Genes: G-15929

890. _4_HYDROXYPHENYLPYRUVATE_DIOXYGENASE_RXN
   3-(4-Hydroxyphenyl)pyruvate + O2 → CO2 + Homogentisate  (cytosol)
   Genes: G-2326 or G-9316 or G-10608

891. _HOMOGENTISATE_12_DIOXYGENASE_RXN
   O2 + Homogentisate → H+ + 4 Maleylacetoacetate  (cytosol)
   Genes: HS03728 or G-9320 or G-9323

892. _MALEYLACETOACETATE_ISOMERASE_RXN
   4 Maleylacetoacetate ⇌ 4 Fumarylacetoacetate  (cytosol)
   Genes: HS02114 or G-9327

893. _FUMARYLACETOACETASE_RXN
   H2O + 4 Fumarylacetoacetate → H+ + Fumarate + Acetoacetate  (cytosol)
   Genes: G-9329 or HS02536

894. _RXN_13179
   O-Phospho-4-hydroxy-L-threonine + NAD+ ⇌ 1-Amino-3-(phosphohydroxy)propan-2-one + CO2 + NADH  (cytosol)
   Genes: EG10691

895. _DIAMINOPIMEPIM_RXN
   LL-2,6-Diaminoheptanedioate → Meso-2,6-Diaminoheptanedioate  (cytosol)
   Genes: G-4881 or G-5086 or EG10209

896. _DIAMINOPIMDECARB_RXN
   Meso-2,6-Diaminoheptanedioate + H+ → L-Lysine + CO2  (cytosol)
   Genes: G-5081 or AT3G14390 or AT5G11880 or EG10549

897. _LYSINE__TRNA_LIGASE_RXN
   L-Lysine + TRNA(Lys) + ATP ⇌ L-Lysine-tRNA (Lys) + Diphosphate + AMP  (cytosol)
   Genes: EG10553 or EG10552

898. _LYSDECARBOX_RXN
   L-Lysine + H+ → 1,5-Diaminopentane + CO2  (cytosol)
   Genes: G-9554 or SCO2782 or G-11637 or G-11647 or G6094 or EG10131

899. _DIAMINOPIMELATE_DEHYDROGENASE_RXN
   (2S)-2-amino-6-oxoheptanedioic acid + Ammonia + NADPH + H+ ⇌ Meso-2,6-Diaminoheptanedioate + NADP+ + H2O  (cytosol)
   Genes: G-5087 or G-5101

900. _RXN_15004
   LysW-L-ornithine + H2O → Ornithine + LysW-C-Terminal-L-Glutamate  (cytosol)
   Genes: G-17816

901. _ORNITHINE_RACEMASE_RXN
   Ornithine ⇌ Orn D  (cytosol)
   Genes: G-11574 or G-58279

902. _ORNMUTST_RXN
   Orn D ⇌ (2R,4S)-2,4-diaminopentanoate  (cytosol)
   Genes: G-9592 or G-9593

903. _24_DIAMINOPENTANOATE_DEHYDROGENASE_RXN
   (2R,4S)-2,4-diaminopentanoate + H2O + NAD+ ⇌ (2R)-2-amino-4-oxopentanoate + Ammonia + NADH + H+  (cytosol)
   Genes: G-11571

904. _AKPTHIOL_RXN
   CoA + (2R)-2-amino-4-oxopentanoate → Acetyl-CoA + D-Alanine  (cytosol)
   Genes: G-11572 or G-11573

905. _DALADALALIG_RXN
   ATP + 2 D-Alanine ⇌ ADP + D-Alanyl-D-alanine + H+ + Phosphate  (cytosol)
   Genes: G185E-7236 or G-11847 or EG10214 or EG10213

906. _RXN0_5227
   CPD0-1082 + H2O ⇌ (2S,6R)-2-azaniumyl-6-{[(4R)-4-{[(2S)-2-azaniumylpropanoyl]amino}-4-carboxylatobutanoyl]amino}heptanedioate + D-Alanine  (cytosol)
   Genes: G-55110 or G7147 or G6621

907. _RXN_18014
   ATP + D-Alanine + D-alanine-carrier-protein ⇌ D-Ala-DltC + AMP + Diphosphate  (cytosol)
   Genes: G-44720 or G-44690 or BSU38500 or G-44671 or G-63040

908. _ORNDECARBOX_RXN
   H+ + Ornithine → CO2 + Putrescine  (cytosol)
   Genes: G-19 or HS03935 or G-11436 or G-11437 or G-11438 or YKL184W or EG10964 or EG10961

909. _RXN0_5114
   O-Phospho-L-serine + H2O → L-Serine + Phosphate  (cytosol)
   Genes: AT1G18640 or HS07370 or EG10727 or EG11934 or EG10945

910. _RXN_961
   D-Ribulose 1,5-bisphosphate + O2 → 2-Phosphoglycolate + 3-Phospho-D-glycerate + 2 H+  (cytosol)
   Genes: AT5G38430 or AT1G67090 or AT5G38410 or ATCG00490 or AT5G38420 or G-526 or G-527

911. _GPH_RXN
   2-Phosphoglycolate + H2O → Glycolate + Phosphate  (cytosol)
   Genes: AT5G47760 or AT5G36790 or AT5G36700 or EG10727 or EG11871

912. _RXN_969
   Glycolate + O2 → Glyoxylate + Hydrogen peroxide  (cytosol)
   Genes: AT3G14420

913. _PRPPSYN_RXN
   D-Ribose 5-phosphate + ATP ⇌ H+ + 5-Phospho-alpha-D-ribose 1-diphosphate + AMP  (cytosol)
   Genes: G-157 or HS07410 or HS02317 or HS11931 or EG10774

914. _ATPPHOSPHORIBOSYLTRANS_RXN
   ATP + 5-Phospho-alpha-D-ribose 1-diphosphate → 1-(5-Phosphoribosyl)-ATP + Diphosphate  (cytosol)
   Genes: G-216 or AT1G58080 or AT1G09795 or EG10449

915. _HISTPRATPHYD_RXN
   1-(5-Phosphoribosyl)-ATP + H2O ⇌ 1-(5-Phosphoribosyl)-AMP + Diphosphate + H+  (cytosol)
   Genes: G-80664 or G-217 or AT1G31860 or EG10451

916. _HISTCYCLOHYD_RXN
   1-(5-Phosphoribosyl)-AMP + H2O ⇌ 1-(5-Phosphoribosyl)-5-[(5-phosphoribosylamino)methylideneamino]imidazole-4-carboxamide  (cytosol)
   Genes: G-217 or AT1G31860 or EG10451

917. _PRIBFAICARPISOM_RXN
   1-(5-Phosphoribosyl)-5-[(5-phosphoribosylamino)methylideneamino]imidazole-4-carboxamide ⇌ 5-[(5-phospho-1-deoxyribulos-1-ylamino)methylideneamino]-1-(5-phosphoribosyl)imidazole-4-carboxamide  (cytosol)
   Genes: G-218 or AT2G36230 or EG10444

918. _OROPRIBTRANS_RXN
   5-Phospho-alpha-D-ribose 1-diphosphate + Orotate ⇌ Orotidine 5'-phosphate + Diphosphate  (cytosol)
   Genes: AT3G54470 or BSU15560 or YML106W or YMR271C or EG10808

919. _OROTPDECARB_RXN
   H+ + Orotidine 5'-phosphate → CO2 + UMP  (cytosol)
   Genes: AT3G54470 or BSU15550 or YEL021W or EG10809

920. _URACIL_PRIBOSYLTRANS_RXN
   5-Phospho-alpha-D-ribose 1-diphosphate + Uracil → Diphosphate + UMP  (cytosol)
   Genes: YHR128W or AT3G53900 or EG11332

921. _RXN_8124
   4-Hydroxybenzoate + 5-Phospho-alpha-D-ribose 1-diphosphate + H+ ⇌ (1S)-1,4-anhydro-1-(4-hydroxyphenyl)-5-O-phosphonato-D-ribitol + CO2 + Diphosphate  (cytosol)
   Genes: G-11117

922. _41229_RXN
   2-Deoxy-5-keto-D-gluconic acid 6-phosphate ⇌ Malonate semialdehyde + Dihydroxyacetone phosphate  (cytosol)
   Genes: BSU39670

923. _GLYC3PDEHYDROGBIOSYN_RXN
   Dihydroxyacetone phosphate + NADH + H+ ⇌ Glycerol 3-phosphate + NAD+  (cytosol)
   Genes: G-14980 or G-55147 or EG20091

924. _RXN_1381
   Acyl-CoA + Glycerol 3-phosphate ⇌ 1 Acyl sn glycerol 3 phosphate + CoA  (cytosol)
   Genes: YKR067W or G3O-4104 or AT5G60620 or HS04350 or EG10740

925. _RXN_1623
   Acyl-CoA + 1 Acyl sn glycerol 3 phosphate ⇌ a 1,2-diacyl-sn-glycerol 3-phosphate + CoA  (cytosol)
   Genes: LAT1 or G-9398 or HS00452 or HS09762 or HS09990 or HS08470 or HS08034 or YDL052C or EG11377

926. _1_ACYLGLYCEROL_3_P_ACYLTRANSFER_RXN
   Acyl-[acyl-carrier protein] + 1 Acyl sn glycerol 3 phosphate → a 1,2-diacyl-sn-glycerol 3-phosphate + Acyl carrier protein  (cytosol)
   Genes: G-10763 or AT4G30580 or YDL052C or EG11377

927. _RXN_10462
   Acyl-[acyl-carrier protein] + Glycerol 3-phosphate → 1 Acyl sn glycerol 3 phosphate + Acyl carrier protein  (cytosol)
   Genes: AT1G32200 or HS04350 or EG10740

928. _RXN_2902
   Malonate semialdehyde + CoA + NAD+ → Acetyl-CoA + CO2 + NADH  (cytosol)
   Genes: BSU39760 or G-43704

929. _CHORISMATEMUT_RXN
   Chorismate → Prephenate  (cytosol)
   Genes: G-279 or G-286 or AT3G29200 or AT5G10870 or AT1G69370 or G-12215 or EG11039 or EG10707

930. _PREPHENATEDEHYDRAT_RXN
   H+ + Prephenate → 2-oxo-3-phenylpropanoate + H2O + CO2  (cytosol)
   Genes: G-287 or G-14927 or EG10707

931. _PREPHENATEDEHYDROG_RXN
   Prephenate + NAD+ → 3-(4-Hydroxyphenyl)pyruvate + CO2 + NADH  (cytosol)
   Genes: G-16085 or EG11039

932. _CHORPYRLY_RXN
   Chorismate → 4-Hydroxybenzoate + Pyruvate  (cytosol)
   Genes: G-17958 or G-34507 or G-44338 or G185E-7203 or G-55295 or G-58116 or G-58118 or EG11369

933. _RXN_9222
   All-trans-Heptaprenyl diphosphate + 4-Hydroxybenzoate → 3-[(2E,6E,10E,14E,18E,22E)-3,7,11,15,19,23,27-heptamethyloctacosa-2,6,10,14,18,22,26-heptaen-1-yl]-4-hydroxybenzoic acid + Diphosphate  (cytosol)

934. _RXN_9223
   H+ + 3-[(2E,6E,10E,14E,18E,22E)-3,7,11,15,19,23,27-heptamethyloctacosa-2,6,10,14,18,22,26-heptaen-1-yl]-4-hydroxybenzoic acid → 2-[(2E,6E,10E,14E,18E,22E)-3,7,11,15,19,23,27-heptamethyloctacosa-2,6,10,14,18,22,26-heptaen-1-yl]phenol + CO2  (cytosol)

935. _RXN_9224
   2-[(2E,6E,10E,14E,18E,22E)-3,7,11,15,19,23,27-heptamethyloctacosa-2,6,10,14,18,22,26-heptaen-1-yl]phenol + O2 + NADPH + H+ → 2-heptaprenyl-6-hydroxyphenol + H2O + NADP+  (cytosol)

936. _25139_RXN
   (2E,6E,10E,14E,18E,22E,26E,30E)-3,7,11,15,19,23,27,31,35-nonamethylhexatriaconta-2,6,10,14,18,22,26,30,34-nonaen-1-yl trihydrogen diphosphate + 4-Hydroxybenzoate → 3-nonaprenyl-4-hydroxybenzoic acid + Diphosphate  (cytosol)
   Genes: G-10583 or AT4G23660 or G-14898

937. _RXN_9238
   3-nonaprenyl-4-hydroxybenzoic acid + H+ → 2-[(2E,6E,10E,14E,18E,22E,26E,30E)-3,7,11,15,19,23,27,31,35-nonamethylhexatriaconta-2,6,10,14,18,22,26,30,34-nonaen-1-yl]phenol + CO2  (cytosol)

938. _RXN_9239
   2-[(2E,6E,10E,14E,18E,22E,26E,30E)-3,7,11,15,19,23,27,31,35-nonamethylhexatriaconta-2,6,10,14,18,22,26,30,34-nonaen-1-yl]phenol + O2 + NADPH + H+ → 2-nonaprenyl-6-hydroxyphenol + H2O + NADP+  (cytosol)
   Genes: G-55023

939. _RXN_9230
   All trans Decaprenyl diphosphate + 4-Hydroxybenzoate → 3-Decaprenyl-4-hydroxybenzoate + Diphosphate  (cytosol)
   Genes: HS10617 or G-55025 or HS04454

940. _RXN_9231
   H+ + 3-Decaprenyl-4-hydroxybenzoate → 2-[(2E,6E,10E,14E,18E,22E,26E,30E,34E)-3,7,11,15,19,23,27,31,35,39-decamethyltetraconta-2,6,10,14,18,22,26,30,34,38-decaen-1-yl]phenol + CO2  (cytosol)
   Genes: G-55026

941. _RXN_9232
   2-[(2E,6E,10E,14E,18E,22E,26E,30E,34E)-3,7,11,15,19,23,27,31,35,39-decamethyltetraconta-2,6,10,14,18,22,26,30,34,38-decaen-1-yl]phenol + O2 + NADPH + H+ → 2-decaprenyl-6-hydroxyphenol + H2O + NADP+  (cytosol)
   Genes: G-55029

942. _2739_RXN
   Hpr-Histidine + Phosphoenolpyruvate → Pyruvate + Hpr-pi-phospho-L-histidines  (cytosol)
   Genes: EG10789

943. _12113_RXN
   3-Phospho-D-glyceroyl phosphate + NADPH + H+ → Glyceraldehyde 3-phosphate + Phosphate + NADP+  (cytosol)
   Genes: AT3G26650

944. _RXN0_6575
   H+ + 6-carboxy-5,6,7,8-tetrahydropterin → 7-deaza-7-carboxyguanine + Ammonia  (cytosol)
   Genes: BSU13740

945. _RXN_12093
   7-deaza-7-carboxyguanine + Ammonia + ATP ⇌ H+ + 7-cyano-7-carbaguanine + ADP + Phosphate + H2O  (cytosol)
   Genes: BSU13720 or G6245

946. _RXN0_4022
   7-cyano-7-carbaguanine + 2 NADPH + 3 H+ ⇌ 7-aminomethyl-7-deazaguanine + 2 NADP+  (cytosol)
   Genes: G7452

947. _RXN_7746
   H+ + (2S)-2-methyl-3-oxobutanedioic acid → 2-Oxobutanoate + CO2  (cytosol)

948. _41186_RXN
   H+ + L-2,4-Diaminobutanoate → 1,3-DIAMINOPROPANE + CO2  (cytosol)
   Genes: G-11912 or G-9 or G-12135 or G-58272

949. _SPONTPRO_RXN
   L-Glutamate 5-semialdehyde ⇌ H+ + H2O + (2S)-3,4-dihydro-2H-pyrrole-2-carboxylate  (cytosol)

950. _PYRROLINECARBREDUCT_RXN
   (2S)-3,4-dihydro-2H-pyrrole-2-carboxylate + NADH + 2 H+ → L-Proline + NAD+  (cytosol)
   Genes: G-319 or G-80522 or HS06848 or YER023W or EG10769

951. _4_HYDROXYBUTYRATE_DEHYDROGENASE_RXN
   Succinic semialdehyde + NADH + H+ → Gamma-hydroxybutyrate + NAD+  (cytosol)
   Genes: G-10251 or G-10272 or EG11847

952. _SUCCINATE_SEMIALDEHYDE_DEHYDROGENASE_RXN
   NAD+ + Succinic semialdehyde + H2O → NADH + 2 H+ + Succinate  (cytosol)
   Genes: AT1G79440 or HS03550 or G-11940 or G-58243 or EG10036 or G6811

953. _SUCCDIAMINOPIMDESUCC_RXN
   H2O + N-Succinyl-LL-2,6-diaminoheptanedioate → LL-2,6-Diaminoheptanedioate + Succinate  (cytosol)
   Genes: G-4921 or EG10208

954. _RXN_4821
   H+ + (2S)-2,3,4,5-tetrahydropyridine-2,6-dicarboxylate + H2O → (2S)-2-amino-6-oxoheptanedioic acid  (cytosol)

955. _MALIC_NADP_RXN
   L-Malate + NADP+ → Pyruvate + CO2 + NADPH  (cytosol)
   Genes: G7293 or me1

956. _MALATE__COA_LIGASE_RXN
   L-Malate + CoA + ATP ⇌ Phosphate + (3S)-3-Carboxy-3-hydroxypropanoyl-CoA + ADP  (cytosol)
   Genes: G-3284 or G-3285

957. _ACYLCOASYN_RXN
   2,3,4-saturated fatty acid(1-) + CoA + ATP ⇌ 2,3,4-saturated fatty acyl CoA(4-) + Diphosphate + AMP  (cytosol)
   Genes: AT3G05970 or AT5G27600 or HS07766 or HS06695 or HS05377 or HS02532 or HS00935 or HS01349 or HS15193 or HS04703 or YER015W or EG12357 or EG11530

958. _ENOYL_COA_DELTA_ISOM_RXN
   cis-3-Enoyl-CoA ⇌ 2,3-trans-enoyl CoA  (cytosol)
   Genes: G-9338 or YLR284C or HS03615 or G1G01-2277 or G7212 or EG10279

959. _RXN_13615
   Decanoyl CoA + ETF-Oxidized + H+ → Trans-Dec-2-enoyl-CoA + ETF-Reduced  (cytosol)
   Genes: G-15308 or HS04089

960. _RXN_13616
   Trans-Dec-2-enoyl-CoA + H2O → (S)-3-Hydroxydecanoyl-CoA  (cytosol)
   Genes: G-15310

961. _RXN_12490
   (S)-3-Hydroxydecanoyl-CoA + NAD+ → 3-Oxodecanoyl-CoA + NADH + H+  (cytosol)
   Genes: G-15310

962. _RXN_13617
   3-Oxodecanoyl-CoA + CoA → Octanoyl-CoA (n-C8:0CoA) + Acetyl-CoA  (cytosol)
   Genes: G-15309

963. _RXN1_42
   (3R)-3-Hydroxybutanoyl-CoA ⇌ CoA + PHB  (cytosol)
   Genes: G-9970 or G6751

964. _31175_RXN
   PHB + H2O → (R)-3-Hydroxybutanoate  (cytosol)
   Genes: G-12287

965. _3_HYDROXYBUTYRATE_DEHYDROGENASE_RXN
   (R)-3-Hydroxybutanoate + NAD+ → Acetoacetate + NADH + H+  (cytosol)
   Genes: HS08987 or HS08579

966. _ISOLEUCINE__TRNA_LIGASE_RXN
   TRNA(Ile) + L-Isoleucine + ATP ⇌ L-Isoleucyl-tRNA(Ile) + Diphosphate + AMP  (cytosol)
   Genes: EG10492

967. _HISTIDPHOS_RXN
   L-Histidinol phosphate + H2O → L-Histidinol + Phosphate  (cytosol)
   Genes: G-10904 or AT4G39120 or G18NG-10362 or EG10727 or EG10445

968. _HISTOLDEHYD_RXN
   L-Histidinol + NAD+ ⇌ H+ + (2S)-2-amino-3-(1H-imidazol-4-yl)propanal + NADH  (cytosol)
   Genes: EG10447

969. _HISTALDEHYD_RXN
   (2S)-2-amino-3-(1H-imidazol-4-yl)propanal + NAD+ + H2O → 2 H+ + L-Histidine + NADH  (cytosol)
   Genes: EG10447

970. _HISTIDINE_AMMONIA_LYASE_RXN
   L-Histidine ⇌ Ammonia + Urocanate  (cytosol)
   Genes: G-9038 or G-9037 or HS01466

971. _UROCANATE_HYDRATASE_RXN
   Urocanate + H2O → 3-(5-oxo-1,4-dihydroimidazol-4-yl)propanoic acid  (cytosol)
   Genes: G-303 or G-9042

972. _IMIDAZOLONEPROPIONASE_RXN
   3-(5-oxo-1,4-dihydroimidazol-4-yl)propanoic acid + H2O ⇌ N-Formimidoyl-L-glutamate  (cytosol)
   Genes: G-304 or G-9043

973. _FORMIMINOGLUTAMATE_DEIMINASE_RXN
   H2O + N-Formimidoyl-L-glutamate ⇌ Ammonia + N-Formyl-L-glutamate  (cytosol)
   Genes: G-9040

974. _N_FORMYLGLUTAMATE_DEFORMYLASE_RXN
   N-Formyl-L-glutamate + H2O → L-Glutamate + Formate  (cytosol)
   Genes: G-9041

975. _HISTIDINE__TRNA_LIGASE_RXN
   TRNA(His) + L-Histidine + ATP ⇌ L-Histidyl-tRNA(His) + Diphosphate + AMP  (cytosol)
   Genes: EG10453

976. _ARGININE__TRNA_LIGASE_RXN
   TRNA(Arg) + L-Arginine + ATP ⇌ L-Arginyl-tRNA(Arg) + Diphosphate + AMP  (cytosol)
   Genes: EG10071

977. _ARGDECARBOX_RXN
   H+ + L-Arginine → CO2 + Agmatine  (cytosol)
   Genes: G-273 or G-7 or G-11428 or G-11429 or G-11430 or G-11431 or G-11432 or G-14582 or G-15131 or HS06971 or EG11501 or EG10959

978. _AGMATINE_DEIMINASE_RXN
   H2O + Agmatine → Ammonia + N-Carbamoylputrescine  (cytosol)
   Genes: G-1821 or G-29 or G-15132

979. _N_CARBAMOYLPUTRESCINE_AMIDASE_RXN
   2 H+ + N-Carbamoylputrescine + H2O → Putrescine + CO2 + Ammonia  (cytosol)
   Genes: G-1261 or G-37 or G-15133

980. _AGMATIN_RXN
   H2O + Agmatine → Urea + Putrescine  (cytosol)
   Genes: G-274 or HS04051 or EG10960

981. _RXN_7682
   Hypoxanthine + NAD+ + H2O → Xanthine + NADH + H+  (cytosol)
   Genes: AT4G34890 or G-11600 or HS08270 or G7487 or G7486 or G7485

982. _RXN0_1402
   Alpha-D-Ribose 1-phosphate + ATP → ADP + 1,5-di-O-phosphonato-alpha-D-ribofuranose + H+  (cytosol)

983. _PHOSPHORIBOKINASE_RXN
   D-Ribose 5-phosphate + ATP ⇌ ADP + 1,5-di-O-phosphonato-alpha-D-ribofuranose + H+  (cytosol)

984. _AIRCARBOXY_RXN
   5-Aminoimidazole ribonucleotide + CO2 → 5-amino-1-(5-phospho-D-ribosyl)imidazole-4-carboxylate + 2 H+  (cytosol)
   Genes: YOR128C or HS05155

985. _GALACTUROISOM_RXN
   D-Galacturonate ⇌ D-Tagaturonate  (cytosol)
   Genes: G-15952 or G81

986. _ALTRO_OXIDOREDUCT_RXN
   H+ + NADH + D-Tagaturonate ⇌ NAD+ + D-Altronate  (cytosol)
   Genes: EG11065

987. _ALTRODEHYDRAT_RXN
   D-Altronate → H2O + 2-Dehydro-3-deoxy-D-gluconate  (cytosol)
   Genes: EG12734

988. _DEOXYGLUCONOKIN_RXN
   2-Dehydro-3-deoxy-D-gluconate + ATP → H+ + 2-Dehydro-3-deoxy-D-gluconate 6-phosphate + ADP  (cytosol)
   Genes: G-3767 or G-12013 or G-15926 or G-15949 or G-44177 or EG12253

989. _111127_RXN
   (4S)-4,6-Dihydroxy-2,5-dioxohexanoate + NADH + H+ ⇌ 2-Dehydro-3-deoxy-D-gluconate + NAD+  (cytosol)
   Genes: G-12012 or G-43934 or G-44176 or EG12361

990. _GLUCONOLACT_RXN
   D Glucono 1 5 lactone + H2O → H+ + D-Gluconate  (cytosol)
   Genes: G-10110

991. _GLUCONOKIN_RXN
   ATP + D-Gluconate → H+ + 6-Phospho-D-gluconate + ADP  (cytosol)
   Genes: HS14230 or EG12629 or EG12152

992. _GLUCONATE_5_DEHYDROGENASE_RXN
   5-Dehydro-D-gluconate + NADH + H+ ⇌ D-Gluconate + NAD+  (cytosol)
   Genes: G7892

993. _RXN_5822
   NADP+ + H2O → NAD+ + Phosphate  (cytosol)
   Genes: G-6361 or EG10727

994. _NADPYROPHOSPHAT_RXN
   NAD+ + H2O → AMP + NMN + 2 H+  (cytosol)
   Genes: YGL067W or G-6321 or G-6341

995. _RXN_5841
   NMN + H2O ⇌ N Ribosylnicotinamide + Phosphate  (cytosol)
   Genes: G-6321 or G-6361 or HS05981

996. _RIBOSYLNICOTINAMIDE_KINASE_RXN
   N Ribosylnicotinamide + ATP → H+ + NMN + ADP  (cytosol)
   Genes: G-6302 or G3O-4113 or EG11335

997. _NMNNUCLEOSID_RXN
   NMN + H2O → D-Ribose 5-phosphate + Nicotinamide + H+  (cytosol)

998. _RIBOKIN_RXN
   ATP + D-Ribose ⇌ D-Ribose 5-phosphate + ADP + H+  (cytosol)
   Genes: AT1G17160 or EG10818

999. _NICOTINAMID_RXN
   Nicotinamide + H2O → Ammonia + Nicotinate  (cytosol)
   Genes: YGL037C or G-11947 or EG11135

1000. _2771_RXN
   H+ + NMN + ATP ⇌ NAD+ + Diphosphate  (cytosol)
   Genes: G-6301 or G-6302 or G-9458 or YLR328W or YGR010W or HS10701 or HS08173 or HS08953 or EG11335

1001. _MYO_INOSITOL_2_DEHYDROGENASE_RXN
   Myo-Inositol + NAD+ ⇌ 2-Inosose + NADH + H+  (cytosol)
   Genes: G-15937 or BSU39700 or G-15941

1002. _MYO_INOSOSE_2_DEHYDRATASE_RXN
   2-Inosose → H2O + D-2,3-Diketo 4-deoxy-epi-inositol  (cytosol)
   Genes: G-15936 or BSU39720

1003. _RXN_14149
   D-2,3-Diketo 4-deoxy-epi-inositol + H2O → 5-Deoxy glucuronic acid + H+  (cytosol)
   Genes: BSU39730

1004. _RXN_14150
   5-Deoxy glucuronic acid ⇌ 2-Deoxy-5-keto-D-gluconic acid  (cytosol)
   Genes: BSU39750

1005. _5_DEHYDRO_2_DEOXYGLUCONOKINASE_RXN
   2-Deoxy-5-keto-D-gluconic acid + ATP ⇌ H+ + 2-Deoxy-5-keto-D-gluconic acid 6-phosphate + ADP  (cytosol)
   Genes: BSU39740

1006. _GDPKIN_RXN
   GDP + ATP ⇌ GTP + ADP  (cytosol)
   Genes: HS04463 or HS00300 or AT4G09320 or YKL067W or EG10650 or EG10032

1007. _GDPPYPHOSKIN_RXN
   ATP + GDP → AMP + Guanosine 3',5'-bis(diphosphate) + H+  (cytosol)
   Genes: EG10966 or EG10835

1008. _PPGPPSYN_RXN
   Guanosine 3',5'-bis(diphosphate) + H2O → Diphosphate + GDP  (cytosol)
   Genes: EG10966

1009. _GTPPYPHOSKIN_RXN
   ATP + GTP ⇌ Guanosine 3'-diphosphate 5'-triphosphate + AMP + H+  (cytosol)
   Genes: EG10835

1010. _RXN0_6427
   Guanosine 3'-diphosphate 5'-triphosphate + H2O → GTP + Diphosphate  (cytosol)
   Genes: EG10966

1011. _PPPGPPHYDRO_RXN
   H2O + Guanosine 3'-diphosphate 5'-triphosphate → H+ + Phosphate + Guanosine 3',5'-bis(diphosphate)  (cytosol)
   Genes: EG10413

1012. _RXN_2401
   Benzoyl-CoA + NADPH + H+ + O2 ⇌ 2,3-epoxy-2,3-dihydrobenzoyl-CoA + NADP+ + H2O  (cytosol)
   Genes: G-2242 or G-2241

1013. _RXN_11054
   2,3-epoxy-2,3-dihydrobenzoyl-CoA + 2 H2O → 3'-phosphoadenosine 5'-{3-[(3R)-3-hydroxy-2,2-dimethyl-4-oxo-4-({3-[(2-{[(3Z)-6-oxohex-3-enoyl]sulfanyl}ethyl)amino]-3-oxopropyl}amino)butyl] dihydrogen diphosphate} + Formate + H+  (cytosol)
   Genes: G-11804

1014. _RXN_11053
   3'-phosphoadenosine 5'-{3-[(3R)-3-hydroxy-2,2-dimethyl-4-oxo-4-({3-[(2-{[(3Z)-6-oxohex-3-enoyl]sulfanyl}ethyl)amino]-3-oxopropyl}amino)butyl] dihydrogen diphosphate} + NADP+ + H2O → 3'-phosphoadenosine 5'-{3-[(3R)-4-({3-[(2-{[(3Z)-5-carboxypent-3-enoyl]sulfanyl}ethyl)amino]-3-oxopropyl}amino)-3-hydroxy-2,2-dimethyl-4-oxobutyl] dihydrogen diphosphate} + NADPH + 2 H+  (cytosol)
   Genes: G-11807

1015. _RXN_13202
   Ammonia + 2 ATP + Bicarbonate → 2 ADP + Carbamoyl phosphate + 2 H+ + Phosphate  (cytosol)
   Genes: HS00415

1016. _RXN_9555
   Cis-octadec-11-enoyl-[acyl-carrier protein] (n-C18:1) + H2O ⇌ (11Z)-octadec-11-enoate + Acyl carrier protein + H+  (periplasm)
   Genes: EG11542

1017. _GTP_CYCLOHYDRO_I_RXN
   GTP + H2O → H+ + Formate + (2R,3S)-3-(2-amino-4-oxo-3,4,7,8-tetrahydropteridin-6-yl)-2,3-dihydroxypropyl tetrahydrogen triphosphate  (cytosol)
   Genes: G-6781 or AT3G07270 or HS05586 or BSU22780 or G-17940 or EG11375

1018. _H2NEOPTERINP3PYROPHOSPHOHYDRO_RXN
   (2R,3S)-3-(2-amino-4-oxo-3,4,7,8-tetrahydropteridin-6-yl)-2,3-dihydroxypropyl tetrahydrogen triphosphate + H2O → H+ + Dihydroneopterin monophosphate + Diphosphate  (cytosol)
   Genes: G-10191 or AT1G68760 or EG11138

1019. _DIHYDRONEOPTERIN_MONO_P_DEPHOS_RXN
   Dihydroneopterin monophosphate + H2O → Dihydroneopterin + Phosphate  (cytosol)

1020. _H2NEOPTERINALDOL_RXN
   Dihydroneopterin → Glycolaldehyde + 6-hydroxymethyl dihydropterin  (cytosol)
   Genes: G-6762 or AT3G11750 or G-15928 or G-34501 or EG11673

1021. _H2PTERIDINEPYROPHOSPHOKIN_RXN
   6-hydroxymethyl dihydropterin + ATP ⇌ H+ + 6-hydroxymethyl-dihydropterin pyrophosphate + AMP  (cytosol)
   Genes: G-6819 or G-15929 or G-34502 or EG11374

1022. _RXN_8818
   2-AMINOPHENOL + O2 → (2Z,4E)-2-amino-6-oxohexa-2,4-dienoate  (cytosol)
   Genes: G-10143 or G-10142 or G-11249 or G-11248 or G-10154 or G-10153

1023. _ALDOSE1EPIM_RXN
   Beta D-Galactose ⇌ D-Galactose  (cytosol)
   Genes: G-4582 or G-4661 or HS07125 or EG11698

1024. _GALACTOKIN_RXN
   D-Galactose + ATP → H+ + Alpha-D-Galactose 1-phosphate + ADP  (cytosol)
   Genes: G-182 or AT3G06580 or G-12066 or HS03112 or EG10363

1025. _RXN_16475
   5 Dehydro 4 deoxy D glucuronate → (3R,4S)-2,3,4-trihydroxy-3,4-dihydro-2H-pyran-6-carboxylic acid  (cytosol)

1026. _53117_RXN
   5 Dehydro 4 deoxy D glucuronate ⇌ (4S)-4,6-Dihydroxy-2,5-dioxohexanoate  (cytosol)
   Genes: G-14833 or G-43933 or G7463

1027. _NITRITE_REDUCTASE_CYTOCHROME_RXN
   a reduced c-type cytochrome + Nitrite + 2 H+ → Cytochromes-C-Oxidized + Nitric oxide + H2O  (periplasm)
   Genes: G-10242 or G-11739 or G-15265 or G-15278 or G-15395 or G-80456 Closed in the default model.

1028. _NITRIC_OXIDE_REDUCTASE_RXN
   2 a reduced c-type cytochrome + 2 Nitric oxide + 2 H+ → 2 Cytochromes-C-Oxidized + Nitrous oxide + H2O  (periplasm)
   Genes: G-15280 or G-15279 or G-15277 or G-15276 or G-15264 or G-15263 or G-15261 or G-15266 or G-15267 or G-253 or G-254

1029. _RXN_12130
   2 a reduced c-type cytochrome + Nitrous oxide + 2 H+ → 2 Cytochromes-C-Oxidized + Nitrogen + H2O  (periplasm)
   Genes: G-255 or G-80455

1030. _RXN_12171
   Phosphate + Linear maltodextrin → 1-O-phosphono-alpha-D-glucopyranose  (cytosol)
   Genes: G-12579

1031. _RXN_12190
   starch + H2O ⇌ Linear maltodextrin + Maltose + D-Glucose  (extracellular)
   Genes: G-12577

1032. _RXN_13614
   1-nonanecarboxylate + ATP + CoA → Decanoyl CoA + AMP + Diphosphate  (cytosol)
   Genes: G-15306 or G-15307

1033. _DEOXYCYTIDINE_KINASE_RXN
   Deoxycytidine + ATP → DCMP + ADP  (cytosol)
   Genes: HS08100 or BSU00140 or AT1G72040

1034. _RXN_7913
   ATP + DCMP → ADP + DCDP  (cytosol)
   Genes: HS08663 or AT5G26667 or G-180 or EG11265

1035. _CYTIDEAM_RXN
   H+ + H2O + Deoxycytidine → Deoxyuridine + Ammonia  (cytosol)
   Genes: HS08334 or AT2G19570 or YLR245C or BSU25300 or EG10137

1036. _DURIDKI_RXN
   Deoxyuridine + ATP → H+ + DUMP + ADP  (cytosol)
   Genes: G-15530 or HS09420 or HS09657 or AT5G23070 or AT3G07800 or AT1G72040 or GJAJ-5254 or EG10994

1037. _ADENYL_KIN_RXN
   AMP + ATP → 2 ADP  (cytosol)
   Genes: HS07943 or YDR226W or AT5G60340 or EG10032

1038. _SYNEPHRINE_DEHYDRATASE_RXN
   (-)-4-hydroxy-alpha-[(methylamino)methyl]benzenemethanol → 4-Hydroxyphenylacetaldehyde + Mma  (cytosol)

1039. _OCTOPAMINE_DEHYDRATASE_RXN
   1-(4-Hydroxyphenyl)-2-aminoethanol → 4-Hydroxyphenylacetaldehyde + Ammonia  (cytosol)

1040. _RXN6666_4
   Dopamine + H2O + O2 → 3,4-Dihydroxyphenylacetaldehyde + Ammonia + Hydrogen peroxide  (cytosol)
   Genes: HS01798 or G-17923 or G-17924

1041. _RXN6666_5
   3,4-Dihydroxyphenylacetaldehyde + NAD+ + H2O → 2 H+ + 3-4-Dihydroxyphenylacetate + NADH  (cytosol)
   Genes: HS01061

1042. _RXN_5821
   Tyramine + O2 + H2O → 4-Hydroxyphenylacetaldehyde + Ammonia + Hydrogen peroxide  (cytosol)
   Genes: G-17923 or G-17924

1043. _GTP_CYCLOHYDRO_II_RXN
   GTP + 3 H2O → 2,5-Diamino-6-(ribosylamino)-4-(3H)-pyrimidinone 5'-phosphate + Formate + Diphosphate + 2 H+  (cytosol)
   Genes: YBL033C or AT5G64300 or G-34500 or G-58286 or EG11331

1044. _RXN_15730
   2,5-Diamino-6-(ribosylamino)-4-(3H)-pyrimidinone 5'-phosphate → Dihydroneopterin monophosphate + H2O  (cytosol)
   Genes: G-34499

1045. _RIBOFLAVINSYNDEAM_RXN
   H+ + H2O + 2,5-Diamino-6-(ribosylamino)-4-(3H)-pyrimidinone 5'-phosphate ⇌ 5-Amino-6-(5'-phosphoribosylamino)uracil + Ammonia  (cytosol)
   Genes: AT4G20960 or G-58287 or EG11321

1046. _RIBOFLAVINSYNREDUC_RXN
   5-Amino-6-(5'-phosphoribosylamino)uracil + NADPH + H+ ⇌ 5-Amino-6-(5'-phosphoribitylamino)uracil + NADP+  (cytosol)
   Genes: G-15493 or G-58287 or EG11321

1047. _RIBOPHOSPHAT_RXN
   5-Amino-6-(5'-phosphoribitylamino)uracil + H2O → 4-(1-D-Ribitylamino)-5-aminouracil + Phosphate  (cytosol)
   Genes: BSU04040 or G6442 or EG11202

1048. _RXN_9533
   (R)-3-Hydroxydodecanoyl-[acyl-carrier protein] ⇌ Trans-Dodec-2-enoyl-[acyl-carrier protein] + H2O  (cytosol)
   Genes: G185E-6762 or G-44009 or G66-33210 or EG11284

1049. _RXN_16614
   Trans-Dodec-2-enoyl-[acyl-carrier protein] ⇌ 3Z-dodec-3-enoyl-ACPs  (cytosol)
   Genes: G-44009

1050. _RXN0_5225
   N-(N-acetyl-4-O-(2-(acetylamino)-2-deoxy-beta-D-glucopyranosyl)-1,6-anhydro-beta-muramoyl)-L-alanyl-D-gamma-glutamyl-(6R)-6-carboxy-L-lysyl-D-alanine + H2O ⇌ N-Acetyl-D-glucosamine(anhydrous)N-Acetylmuramic acid + CPD0-1082  (cytosol)
   Genes: G-55111 or G6452 or EG10041

1051. _RXN0_5226
   N-Acetyl-D-glucosamine(anhydrous)N-Acetylmuramic acid + H2O ⇌ 2-Acetamido-2-deoxy-D-glucose + (2R)-2-{[(1R,2S,3R,4R,5R)-4-(acetylamino)-2-hydroxy-6,8-dioxabicyclo[3.2.1]oct-3-yl]oxy}propanoic acid  (cytosol)
   Genes: G-55108 or G6567

1052. _RXN0_4621
   (2R)-2-{[(1R,2S,3R,4R,5R)-4-(acetylamino)-2-hydroxy-6,8-dioxabicyclo[3.2.1]oct-3-yl]oxy}propanoic acid + ATP + H2O ⇌ H+ + N-acetylmuramate 6-phosphate + ADP  (cytosol)
   Genes: G-55107 or G6880

1053. _RXN0_4641
   N-acetylmuramate 6-phosphate + H2O → N-Acetyl-D-glucosamine 6-phosphate + D-Lactate  (cytosol)
   Genes: G7263

1054. _NAG6PDEACET_RXN
   N-Acetyl-D-glucosamine 6-phosphate + H2O → D-Glucosamine 6-phosphate + Acetate  (cytosol)
   Genes: G-9982 or G-14699 or EG10632

1055. _RXN0_6485
   H2O → CPD0-2350 + CPD0-2352  (cytosol)
   Genes: EG10859

1056. _RXN0_6481
   CPD0-2352 + Phosphate → CPD0-2354 + Ribonucleoside diphosphate  (cytosol)

1057. _RXN0_6483
   CPD0-2352 ⇌ CPD0-2354 + ribonucleoside 5'-monophosphate  (cytosol)
   Genes: EG11547 or EG10858

1058. _RXN0_6480
   CPD0-2354 + H2O → an uncharged tRNA + a tRNA fragment  (cytosol)
   Genes: EG10862 or EG30069

1059. _31265_RXN
   CPD0-2352 + H2O → CPD0-2353 + a tRNA fragment  (cytosol)
   Genes: EG10862 or EG30069

1060. _RXN0_6484
   CPD0-2353 → an uncharged tRNA + a nucleoside 5'-monophosphate  (cytosol)
   Genes: EG11547 or EG10858

1061. _RXN0_6479
   CPD0-2351 + H2O ⇌ CPD0-2352 + a nucleoside 5'-monophosphate  (cytosol)
   Genes: EG11620 or EG10743

1062. _RXN0_6482
   CPD0-2353 + Phosphate → an uncharged tRNA + Ribonucleoside diphosphate  (cytosol)

1063. _RXN0_6478
   H2O → CPD0-2350 + CPD0-2351  (cytosol)
   Genes: EG10859

1064. _RXN0_4222
   CPD0-2351 + H2O → CPD0-2354 + ribonucleoside 5'-monophosphate  (cytosol)
   Genes: G7175

1065. _RXN_16685
   CPD-17927 ⇌ CPD-17985 + Di trans poly cis Undecaprenyl diphosphate + H+  (periplasm)

1066. _RXN_16691
   CPD-17969 ⇌ CPD-18809 + H+ + Di trans poly cis Undecaprenyl diphosphate  (periplasm)

1067. _RXN_16687
   CPD-17926 ⇌ CPD-17986 + Di trans poly cis Undecaprenyl diphosphate + H+  (periplasm)

1068. _RXN_16690
   CPD-17947 ⇌ CPD-17988 + Di trans poly cis Undecaprenyl diphosphate + H+  (periplasm)

1069. _RXN_16689
   CPD-17932 ⇌ CPD0-2579 + Di trans poly cis Undecaprenyl diphosphate + H+  (periplasm)

1070. _RXN_16688
   CPD-17968 ⇌ CPD-17987 + Di trans poly cis Undecaprenyl diphosphate + H+  (periplasm)

1071. _RXN_16649
   CPD-17927 + H2O ⇌ CPD-17926 + D-Alanine  (periplasm)
   Genes: EG10203 or EG10201 or EG11893 or EG12867 or EG10202 or EG10748 or EG10605 or G7265

1072. _RXN_16665
   CPD-17926 + Glycine ⇌ CPD-17969 + D-Alanine  (periplasm)
   Genes: EG11253

1073. _RXN_16664
   CPD-17926 + H2O ⇌ CPD-17968 + D-Alanine  (periplasm)
   Genes: EG11253

1074. _RXN_16660
   CPD-17926 + CPD-17931 ⇌ CPD-17947 + D-Alanine  (periplasm)
   Genes: EG11253 or G6904

1075. _RXN_16659
   CPD-17927 + CPD-17931 ⇌ CPD-17932 + D-Alanine  (periplasm)
   Genes: EG10748 or EG10605 or EG10341 or EG10606

1076. _RXNMETA_12672
   3'-phosphoadenosine 5'-{3-[(3R)-4-({3-[(2-{[3,8-dioxooct-5-enoyl]sulfanyl}ethyl)amino]-3-oxopropyl}amino)-3-hydroxy-2,2-dimethyl-4-oxobutyl] dihydrogen diphosphate} + NADP+ + H2O → 3-oxo-5,6-dehydrosuberyl-CoA + NADPH + 2 H+  (cytosol)
   Genes: G6708

1077. _RXNMETA_12671
   3'-phosphoadenosine 5'-{3-[(3R)-4-({3-[(2-{[3,8-dioxooct-5-enoyl]sulfanyl}ethyl)amino]-3-oxopropyl}amino)-3-hydroxy-2,2-dimethyl-4-oxobutyl] dihydrogen diphosphate} → 2-oxepin-2(3H)-ylideneacetyl-CoA + H2O  (cytosol)
   Genes: G6708

1078. _RXN0_6510
   2-(1,2-epoxy-1,2-dihydrophenyl)acetyl-CoA ⇌ 2-oxepin-2(3H)-ylideneacetyl-CoA  (cytosol)
   Genes: G-12262

1079. _RXN_9655
   (R)-3-Hydroxydecanoyl-[acyl-carrier protein] ⇌ Trans-Dec-2-enoyl-[acyl-carrier protein] + H2O  (cytosol)
   Genes: G185E-6762 or G-44021 or G66-33210 or EG11284 or EG10273

1080. _53314_RXN
   Trans-Dec-2-enoyl-[acyl-carrier protein] ⇌ Cis-delta-3-decenoyl-ACPs  (cytosol)
   Genes: G-44020 or G-44021 or HP0773 or EG10273

1081. _RXN1G_1151
   2 CPD1G-1353 ⇌ CPD1G-854 + (Glc)2  (periplasm)
   Genes: G185E-8100 or G185E-6081 or G185E-4246

1082. _RXN1G_1150
   2 CPD1G-1346 ⇌ CPD1G-853 + (Glc)2  (periplasm)
   Genes: G185E-8100 or G185E-6081 or G185E-4246

1083. _RXN1G_1149
   2 CPD1G-1345 ⇌ CPD1G-852 + (Glc)2  (periplasm)
   Genes: G185E-8100 or G185E-6081 or G185E-4246

1084. _AMP_DEPHOSPHORYLATION_RXN
   AMP + H2O → Adenosine + Phosphate  (cytosol)
   Genes: HS04074 or HS05981 or EG10727

1085. _TYROSINE__TRNA_LIGASE_RXN
   TRNA(Tyr) + L-Tyrosine + ATP ⇌ L-Tyrosyl-tRNA(Tyr) + Diphosphate + AMP  (cytosol)
   Genes: EG11043

1086. _LEUCINE__TRNA_LIGASE_RXN
   TRNA(Leu) + L-Leucine + ATP ⇌ L-Leucyl-tRNA(Leu) + Diphosphate + AMP  (cytosol)
   Genes: EG10532

1087. _BETA_GLUCURONID_RXN
   Acceptor beta-D-glucuronoside + H2O ⇌ D-Glucuronate + Alcohol  (cytosol)
   Genes: G-58340 or EG11055

1088. _RXN_14693
   D-Glucuronate ⇌ gluconuronate  (cytosol)

1089. _GLUCUROISOM_RXN
   gluconuronate ⇌ D-Fructuronate  (cytosol)
   Genes: G-15952 or G81

1090. _MANNONOXIDOREDUCT_RXN
   D-Fructuronate + NADH + H+ ⇌ D-Mannonate + NAD+  (cytosol)
   Genes: G-15947 or EG20248

1091. _MANNONDEHYDRAT_RXN
   D-Mannonate → H2O + 2-Dehydro-3-deoxy-D-gluconate  (cytosol)
   Genes: G-15948 or EG11066

1092. _111264_RXN
   L-Idonate + NAD+ ⇌ 5-Dehydro-D-gluconate + NADH + H+  (cytosol)
   Genes: G7893

1093. _GENTISATE_12_DIOXYGENASE_RXN
   2,5-dihydroxybenzoate + O2 → (2Z)-4,6-dioxohept-2-enedioate + H+  (cytosol)
   Genes: G-55119 or G-11272 or G-12238 or G-18033 or G-18034

1094. _MALEYLPYRUVATE_ISOMERASE_RXN
   (2Z)-4,6-dioxohept-2-enedioate ⇌ 3-Fumarylpyruvate  (cytosol)
   Genes: G-11273 or G18NG-12642

1095. _RXN_10445
   3-Fumarylpyruvate + H2O → H+ + Fumarate + Pyruvate  (cytosol)
   Genes: G-11274 or G-15154

1096. _AMINEPHEN_RXN
   Phenethylamine + O2 + H2O → Phenylacetaldehyde + Ammonia + Hydrogen peroxide  (cytosol)
   Genes: G-10406 or EG13139

1097. _PHENDEHYD_RXN
   Phenylacetaldehyde + H2O + NAD+ → Phenylacetic acid + NADH + 2 H+  (cytosol)
   Genes: G-11841 or G-38 or G-12088 or G-14769 or HS01061 or G7961

1098. _RXN_10819
   Phenylacetic acid + ATP + CoA ⇌ Phenylacetyl-CoA + AMP + Diphosphate  (cytosol)
   Genes: G-9384 or G-44233

1099. _RXN0_2042
   Phenylacetyl-CoA + O2 + NADPH + H+ ⇌ 2-(1,2-epoxy-1,2-dihydrophenyl)acetyl-CoA + NADP+ + H2O  (cytosol)
   Genes: G-12258 or G-12259 or G-12260 or G-12261 or G6710 or G6711 or G6709 or G6713

1100. _OHMETPYRKIN_RXN
   ATP + 4-Amino-5-hydroxymethyl-2-methylpyrimidine → H+ + ADP + 4-Amino-2-methyl-5-phosphomethylpyrimidine  (cytosol)
   Genes: AT1G22940 or BSU11710 or G3O-33466 or G3O-34143 or G7259 or G7135

1101. _UDPKIN_RXN
   UDP + ATP ⇌ UTP + ADP  (cytosol)
   Genes: HS04463 or HS00300 or AT4G09320 or YKL067W or EG10650 or EG10032

1102. _CYTIKIN_RXN
   Cytidine + ATP → CMP + ADP + H+  (cytosol)
   Genes: HS05429 or HS07003 or YNR012W or G-44363 or EG11701

1103. _CYTIDEAM2_RXN
   H+ + H2O + Cytidine → Uridine + Ammonia  (cytosol)
   Genes: AT2G19570 or HS08334 or YLR245C or BSU25300 or EG10137

1104. _URIDINE_NUCLEOSIDASE_RXN
   Uridine + H2O → D-Ribose + Uracil  (cytosol)
   Genes: AT2G36310 or YDR400W or EG11082 or EG12030 or G6358

1105. _SULFATE_ADENYLYLTRANS_RXN
   H+ + Sulfate + ATP → Adenosine 5'-phosphosulfate + Diphosphate  (cytosol)
   Genes: YJR010W or AT3G22890 or AT4G14680 or AT5G43780 or AT1G19920 or G-9568 or G-9596 or G-12367 or G-12420 or G-12421 or HS07544 or HS06566 or G-18001 or G-18002 or EG10194 or EG10186

1106. _ADENYLYLSULFKIN_RXN
   Adenosine 5'-phosphosulfate + ATP ⇌ H+ + 3'-Phosphoadenylyl sulfate + ADP  (cytosol)
   Genes: YKL001C or AT2G14750 or AT4G39940 or HS07544 or HS06566 or EG10185

1107. _BENZOATE_12_DIOXYGENASE_RXN
   Benzoate + NADH + H+ + O2 → Cis-1,2-Dihydroxycyclohexa-3,5-diene-1-carboxylate + NAD+  (cytosol)
   Genes: G-2083 or G-2081 or G-2082 or G-10986 or G-10984 or G-10985

1108. _13125_RXN
   Cis-1,2-Dihydroxycyclohexa-3,5-diene-1-carboxylate + NAD+ → Catechol + CO2 + NADH  (cytosol)
   Genes: G-2084 or G-10983

1109. _CATECHOL_23_DIOXYGENASE_RXN
   Catechol + O2 → 2-Hydroxymuconate semialdehyde + H+  (cytosol)
   Genes: G-2481

1110. _RXN_8527
   2-Hydroxymuconate semialdehyde + H2O + NAD+ → 2-Hydroxymuconate + NADH + 2 H+  (cytosol)
   Genes: G-2482 or G-11543

1111. _3719_RXN
   2-Hydroxymuconate semialdehyde + H2O → (2Z)-2-hydroxypenta-2,4-dienoic acid + Formate + H+  (cytosol)
   Genes: G-9776

1112. _XYLISOM_RXN
   D-Xylose ⇌ D-Xylulose  (cytosol)
   Genes: G-14645 or EG11074

1113. _PYRIDOXKIN_RXN
   Pyridoxal + ATP → Pyridoxal 5'-phosphate + H+ + ADP  (cytosol)
   Genes: G-15543 or G-15544 or G3O-10 or HS08466 or G6879 or G7259

1114. _PYRAMKIN_RXN
   ATP + Pyridoxamine ⇌ H+ + ADP + Pyridoxamine 5'-phosphate  (cytosol)
   Genes: G3O-10 or HS08466 or G7259

1115. _PMPOXI_RXN
   O2 + H2O + Pyridoxamine 5'-phosphate → Ammonia + Hydrogen peroxide + Pyridoxal 5'-phosphate  (cytosol)
   Genes: G-15540 or YBR035C or HS03105 or EG11487

1116. _PNKIN_RXN
   ATP + Pyridoxine → H+ + ADP + Pyridoxine 5'-phosphate  (cytosol)
   Genes: G3O-10 or HS08466 or G7259

1117. _LACTALDDEHYDROG_RXN
   L-Lactaldehyde + NAD+ + H2O → L-Lactate + NADH + 2 H+  (cytosol)
   Genes: G-9416 or G-12540 or G-12538 or G-18013 or BSU31220 or EG10035

1118. _NAD_KIN_RXN
   NAD+ + ATP ⇌ H+ + NADP+ + ADP  (cytosol)
   Genes: AT3G21070 or AT1G21640 or G3O-31684 or G3O-30162 or G3O-34081 or HS00233 or EG12192

1119. _RXN_15838
   Nitrite + 2 H+ + a reduced c-type cytochrome → Nitric oxide + Cytochromes-C-Oxidized + H2O  (periplasm)
   Genes: G-250 Closed in the default model.

1120. _35217_RXN
   5-Hydroxyisourate + H2O → 5-Hydroxy-2-oxo-4-ureido-2,5-dihydro-1H-imidazole-5-carboxylate + H+  (cytosol)
   Genes: G-10283 or AT5G58220 or G-17773 or G7058

1121. _RXN_8506
   NAD+ + FADH2 ⇌ FAD + NADH + 2 H+  (cytosol)
   Genes: G-11234 or G-11526 or G-80420 or G-80421 or G-80422 or EG10334

1122. _ACYL_COA_DEHYDROGENASE_NADP__RXN
   Palmitoyl-CoA (n-C16:0CoA) → Acyl-CoA  (cytosol)

1123. _RXN0_5224
   Bicarbonate + H+ ⇌ CO2 + H2O  (cytosol)
   Genes: G-11111 or AT3G01500 or G-43870 or G-43871 or HS05785 or TX72_RS11470 or TX72_RS09430 or TX72_RS01030 or TX72_RS11455 or TX72_RS11460 or TX72_RS11590 or TX72_RS11465 or TX72_RS01040 or TX72_RS01035 or TX72_RS07640 or TX72_RS11390 or TX72_RS10380 or TX72_RS11185 or TX72_RS08620 or TX72_RS08625 or TX72_RS08615 or EG10176 or EG12319

1124. _UREIDOGLYCOLATE_HYDROLASE_RXN
   2 H+ + H2O + (-)-Ureidoglycolate → 2 Ammonia + CO2 + Glyoxylate  (cytosol)
   Genes: AT5G43600

1125. _DM_ATP_cy
   ATP + H2O → ADP + Phosphate + H+  (cytosol)

1126. _ou_CH4
   Methane (_CH4_ou) → Methane (_CH4_ex)  (extracellular)

1127. _ou_METOH
   Methanol (_METOH_ou) ⇌ Methanol (_METOH_ex)  (extracellular)

1128. _ou_O2
   O2 (_OXYGEN_MOLECULE_ou) → O2 (_OXYGEN_MOLECULE_ex)  (extracellular)

1129. _ou_NO3
   Nitrate (_NITRATE_ou) → Nitrate (_NITRATE_ex)  (extracellular)

1130. _ou_Pi
   Phosphate (_Pi_ou) → Phosphate (_Pi_ex)  (extracellular)

1131. _ou_FE_2
   Fe2+ (_FE_2_ou) → Fe2+ (_FE_2_ex)  (extracellular)

1132. _ou_NA_
   Sodium (_NA__ou) → Sodium (_NA__ex)  (extracellular)

1133. _ou_MG_2
   Magnesium (_MG_2_ou) → Magnesium (_MG_2_ex)  (extracellular)

1134. _ou_CO_2
   Co2+ (_CO_2_ou) → Co2+ (_CO_2_ex)  (extracellular)

1135. _ou_CL_
   Chloride (_CL__ou) → Chloride (_CL__ex)  (extracellular)

1136. _ou_SO4
   Sulfate (_SULFATE_ou) → Sulfate (_SULFATE_ex)  (extracellular)

1137. _RXN_17391
   CPD-17989 → N-(N-acetyl-4-O-(2-(acetylamino)-2-deoxy-beta-D-glucopyranosyl)-1,6-anhydro-beta-muramoyl)-L-alanyl-D-gamma-glutamyl-(6R)-6-carboxy-L-lysyl-D-alanine  (periplasm)
   Genes: EG11373 or EG10950 or EG10246 or G7533 or G7410 or G7457 or G6622

1138. _ALKANE_1_MONOOXYGENASE_RXN
   CH3-[CH2]6-CH3 + O2 + 2 H+ + 2 Reduced rubredoxin ⇌ 1-Octanol + 2 Oxidized rubredoxin + H2O  (cytosol)
   Genes: G185E-7526 or G185E-7524 or G-109 or G-2904 or G-2902

1139. _RUBREDOXIN__NAD__REDUCTASE_RXN
   NADH + Oxidized rubredoxin ⇌ NAD+ + Reduced rubredoxin + H+  (cytosol)
   Genes: G-2906 or G-109